One subsystem of Path2Models BMID000000140720, a genome-scale metabolic model of Mycobacterium bovis (strain BCG / Pasteur 1173P2): 1 reaction and 3 genes.
The model assigns no subsystems; reactions are grouped by the KEGG pathway of their KEGG reaction, so a group may be only a fragment of its pathway. Arrows are two-way because the pipeline did not curate directions.

1. Acetyl-CoA:carbon-dioxide ligase (ADP-forming), EC 6.4.1.2
   H(+) + malonyl-CoA(5-) + ADP + phosphate ⇌ acetyl-CoA(4-) + ATP + bicarbonate  (intracellular)
   Genes: BCG_0956c or BCG_2521c or BCG_3314
   KEGG R00742

Genes: BCG_0956c, BCG_2521c, BCG_3314

Subsystem: Tetracycline biosynthesis